Ltho_smetana (saranicolesousa/S4WC): Riboflavin metabolism
Organism: an organism or community that the file does not name
7 reactions and 7 genes.
The model file names no subsystems; reactions are grouped by the subsystem or pathway that their identifiers have in BiGG, VMH, KEGG or MetaCyc, so a group may be only a fragment of its pathway.

1. GTP 7.8-8.9-dihydrolase (diphosphate-forming) (3.5.4.25)
   GTP(4-) + 3 H2O => 2,5-diamino-4-hydroxy-6-(5-phosphonatoribosylamino)pyrimidine + formate + 2 H+ + diphosphate(3-)  (cytosol)
   Genes: XP_002554111.1
   KEGG R00425

2. 2,5-diamino-6-(5-phospho-D-ribitylamino)pyrimidin-4(3H)-one:NADP+ 1'-oxidoreductase (1.1.1.302)
   2,5-diamino-4-hydroxy-6-(5-phosphonatoribosylamino)pyrimidine + H+ + NADPH(4-) => 2,5-diamino-6-(1-D-ribitylamino)pyrimidin-4(3H)-one 5'-phosphate(2-) + NADP(3-)  (cytosol)
   Genes: XP_002555710.1
   KEGG R09376

3. 2.5-diamino-6-(5-phospho-D-ribitylamino)pyrimidin-4(3H)-one:NAD+ 1'-oxidoreductase (1.1.1.302)
   2,5-diamino-4-hydroxy-6-(5-phosphonatoribosylamino)pyrimidine + H+ + NADH(2-) => 2,5-diamino-6-(1-D-ribitylamino)pyrimidin-4(3H)-one 5'-phosphate(2-) + NAD(1-)  (cytosol)
   Genes: XP_002555710.1
   KEGG R09375

4. D-ribulose 5-phosphate formate-lyase (L-3.4-dihydroxybutan-2-one 4-phosphate-forming) (4.1.99.12)
   D-ribulose 5-phosphate => (2S)-2-hydroxy-3-oxobutyl phosphate(2-) + formate + H+  (cytosol)
   Genes: XP_002552642.1
   KEGG R07281

5. 5-amino-6-(D-ribitylamino)uracil butanedionetransferase (2.5.1.78)
   5-amino-6-(D-ribitylamino)uracil + (2S)-2-hydroxy-3-oxobutyl phosphate(2-) <=> 6,7-dimethyl-8-(1-D-ribityl)lumazine(1-) + 2 H2O + H+ + phosphate  (cytosol)
   Genes: XP_002555043.1
   KEGG R04457

6. 6.7-Dimethyl-8-(1-D-ribityl)lumazine:6.7-dimethyl-8-(1-D-ribityl)lumazine 2.3-butanediyltransferase (2.5.1.9)
   2 6,7-dimethyl-8-(1-D-ribityl)lumazine(1-) + H+ => 5-amino-6-(D-ribitylamino)uracil + riboflavin(1-)  (cytosol)
   Genes: XP_002553695.1
   KEGG R00066

7. riboflavin-5-phosphate phosphohydrolase (3.1.3.2), EC 3.1.3.102
   FMN(3-) + H2O => riboflavin(1-) + phosphate  (extracellular)
   Genes: XP_002552245.1 or XP_002552735.1
   KEGG R00548